AGORA2 Helicobacter pylori Hp M9: Sulfur metabolism
Organism: Helicobacter pylori Hp M9
5 reactions and 7 genes.
Reactions are grouped by the subsystem they have in other AGORA2 strains.

reaction | equation | compartment | EC | gene rule | PMID
ACOASL: S-Alkyl-L-cysteine S-oxide alkyl-sulfenate-lyase | S-Alkyl-L-cysteine S-oxide <=> 2-aminoacrylic acid + Alkyl sulfenate | cytoplasm | - | WP_001242871.1 | -
H2O2OR: thiol-containing-reductant:hydroperoxide oxidoreductase | 2 Aryl thiol + Hydroperoxide <=> H2O + alcohol + Oxidized thiol-containing reductant (R-S-S-R) | cytoplasm | - | WP_000412952.1 | -
MESAAOR: 2-mercaptoethanesulfonate,acetoacetate:NADP+ oxidoreductase | Acetoacetate + Coenzyme M + NADP+ <=> CO2 + NADPH + 2-(2-Oxopropylthio)ethanesulfonate | cytoplasm | - | WP_000564385.1 | -
TRDRr: Thioredoxin reductase (EC 1.8.1.9) | H+ + NADPH + Oxidized thioredoxin <=> NADP+ + Reduced thioredoxin | cytoplasm | 1.8.1.9 | AYS56_RS04575 | -
TSULST: Thiosulfate thiol sulfurtransferase | 2 Reduced glutathione + thiosulfate(2-) <=> Oxidized glutathione + Hydrogen sulfide + Sulfite | cytoplasm | - | WP_001147597.1 or AYS56_RS01020 or AYS56_RS01585 | -